Pathway: Sulfoquinovose metabolism - Mesorhizobium sp. 8
KEGG pathway mesr00566
Organism: Mesorhizobium sp. 8 (Prokaryotes > Bacteria > Alphaproteobacteria > Mesorhizobium)
Derived from the reference map by orthology, which does not show that the pathway is active here.
Only part of this genome's gene assignments is listed here.

Reactions:
(2R)-3-Sulfolactate <=> 3-Sulfopyruvate. (2R)-3-Sulfolactate + NAD+ <=> 3-Sulfopyruvate + NADH + H+ (R07136, EC 1.1.1.37). Catalysed by malate dehydrogenase: mdh (FGU64_14020).
